Pathway: Folate transport and metabolism - Sphingomonas sp. LM7
KEGG pathway splm04981
Organism: Sphingomonas sp. LM7 (Prokaryotes > Bacteria > Alphaproteobacteria > Sphingomonas)
Genes are placed on KEGG's reference pathway by orthology. The organism may not use every step.
Class: Organismal Systems > Digestive system

[Genes]
BXU08_04330: 5-formyltetrahydrofolate cyclo-ligase [K01934; EC 6.3.3.2]
BXU08_16480: diacylglycerol kinase [K00287; EC 1.5.1.3]
glyA (BXU08_14820): serine hydroxymethyltransferase [K00600; EC 2.1.2.1]
BXU08_16490: thymidylate synthase [K00560; EC 2.1.1.45]
BXU08_17650: 5-methyltetrahydrofolate--homocysteine methyltransferase [K00548; EC 2.1.1.13]
BXU08_17655: methionine synthase [K00548; EC 2.1.1.13]
